Methionine Metabolism in Brevibacterium ravenspurgense 5401308 CCUG 53855
Subsystem of EMBL GEMs Brevibacterium ravenspurgense 5401308 CCUG 53855, a genome-scale metabolic model of Brevibacterium ravenspurgense 5401308 CCUG 53855. It holds 23 reactions and 12 genes.
The model file names no subsystems; reactions are grouped by the subsystem or pathway that their identifiers have in BiGG, VMH, KEGG or MetaCyc, so a group may be only a fragment of its pathway.

reaction | equation | compartment | EC | gene rule | PMID
HSERTA: Homoserine O trans acetylase | Acetyl-CoA + L-Homoserine <-> CoA + O Acetyl L homoserine | cytosol | 2.3.1.31 | WP_019175029.1 | -
AHSERL2: O acetylhomoserine  thiol  lyase | Hydrogen sulfide + O Acetyl L homoserine -> Acetate + H+ + L-Homocysteine | cytosol | 2.5.1.49 | WP_019174164.1 | -
HCYSMT: Homocysteine S-methyltransferase | S-Adenosyl-L-methionine + L-Homocysteine -> S-Adenosyl-L-homocysteine + H+ + L-Methionine | cytosol | 2.1.1.10 | WP_019174586.1 | -
AHCYSNS: S-adenosylhomocysteine nucleosidase | S-Adenosyl-L-homocysteine + H2O -> Adenine + S-Ribosyl-L-homocysteine | cytosol | 3.2.2.9 | WP_081499713.1 | -
RHCCE: S-ribosylhomocysteine cleavage enzyme | S-Ribosyl-L-homocysteine -> 4,5-dihydroxy-2,3-pentanedione + L-Homocysteine | cytosol | 4.4.1.21 | WP_019174869.1 | -
DHPTDCs2: 4,5-dihydroxy-2,3-pentanedione cyclization (spontaneous) | 4,5-dihydroxy-2,3-pentanedione -> (2R,4S)-2-methyl-2,4-dihydroxydihydrofuran-3-one | cytosol | - | none (spontaneous) | -
MTHTHFSs: (2R,4S)-2-methyl-2,3,3,4-tetrahydroxytetrahydrofuran synthesis (spontaneous) | H2O + (2R,4S)-2-methyl-2,4-dihydroxydihydrofuran-3-one -> (2R,4S)-2-methyl-2,3,3,4-tetrahydroxytetrahydrofuran | cytosol | - | none (spontaneous) | -
METS: Methionine synthase | 5-Methyltetrahydrofolate + L-Homocysteine -> H+ + L-Methionine + 5,6,7,8-Tetrahydrofolate | cytosol | 2.1.1.13 | - | -
METAT: Methionine adenosyltransferase | ATP + H2O + L-Methionine -> S-Adenosyl-L-methionine + Phosphate + Diphosphate | cytosol | 2.5.1.6 | WP_019175111.1 | -
CYTOM: Cytosine 5 methyltransferase | S-Adenosyl-L-methionine + Cytosine <-> S-Adenosyl-L-homocysteine + H+ + 5-Methylcytosine | cytosol | 2.1.1.37 | - | -
METGL: Methionine g lyase | H2O + L-Methionine -> 2-Oxobutanoate + Ammonium + Methanethiol | cytosol | 4.4.1.11 | WP_019174164.1 | -
METOX1s: Methionine oxidation (spontaneous) | Hydrogen peroxide + L-Methionine -> H2O + L-Methionine Sulfoxide | cytosol | - | none (spontaneous) | -
METSOXR1: L-methionine-S-oxide reductase | L-Methionine Sulfoxide + Reduced thioredoxin -> H2O + L-Methionine + Oxidized thioredoxin | cytosol | 1.8.4.14 | WP_019174530.1 or (WP_019174225.1 and WP_019174530.1) or (WP_019174530.1 and WP_019175865.1) | -
METOX2s: Methionine oxidation 2 (spontaneous) | Hydrogen peroxide + L-Methionine -> H2O + L-methionine-R-sulfoxide | cytosol | - | none (spontaneous) | -
METSOXR2: L-methionine-R-sulfoxide reductase | L-methionine-R-sulfoxide + Reduced thioredoxin -> H2O + L-Methionine + Oxidized thioredoxin | cytosol | 1.8.4.14 | WP_019174530.1 or WP_019175221.1 | -
METS_1: METS | 5-Methyltetrahydrofolate + L-Homocysteine -> L-Methionine + 5,6,7,8-Tetrahydrofolate | cytosol | 2.1.1.13 | - | -
METB1: Metb1 | L-Cysteine + O Acetyl L homoserine -> Acetate + L-Cystathionine + H+ | cytosol | 2.5.1.48 | WP_019174164.1 | -
CYSTGL: Cystathionine g lyase | L-Cystathionine + H2O -> 2-Oxobutanoate + L-Cysteine + Ammonium | cytosol | 4.4.1.1 | WP_019174164.1 | -
SHSL1: O-succinylhomoserine lyase (L-cysteine) | L-Cysteine + O-Succinyl-L-homoserine -> L-Cystathionine + H+ + Succinate | cytosol | 2.5.1.48 | WP_019174164.1 | -
CYSTL: Cystathionine b-lyase | L-Cystathionine + H2O -> L-Homocysteine + Ammonium + Pyruvate | cytosol | 4.4.1.8 | WP_019174049.1 or WP_019175030.1 | -
HSST: Homoserine O-succinyltransferase | L-Homoserine + Succinyl-CoA -> CoA + O-Succinyl-L-homoserine | cytosol | 2.3.1.46 | - | -
SHSL2r: O-succinylhomoserine lyase (H2S) | Hydrogen sulfide + O-Succinyl-L-homoserine -> H+ + L-Homocysteine + Succinate | cytosol | 2.5.1.48 | WP_019174164.1 | -
SHSL4r: O succinylhomoserine lyase  elimination   reversible | H2O + O-Succinyl-L-homoserine -> 2-Oxobutanoate + H+ + Ammonium + Succinate | cytosol | 4.2.99.9 | WP_019174164.1 | -